One subsystem of Lactobacillus paracasei strain B2 (Tjmoutinho/Lactobacillus), a genome-scale metabolic model of Lacticaseibacillus paracasei: 5 reactions and 6 genes.
The model file names no subsystems; reactions are grouped by the subsystem or pathway that their identifiers have in BiGG, VMH, KEGG or MetaCyc, so a group may be only a fragment of its pathway.

reaction | equation | compartment | EC | gene rule | PMID
L-cysteinylglycine dipeptidase | H2O + Cys-Gly <=> Glycine + L-Cysteine | cytosol | 3.4.11.1, 3.4.11.2, 3.4.11.23 | 1597_._135_._peg_._1375 or (1597_._135_._peg_._1083 or 1597_._135_._peg_._260) | -
L-Glutamate:L-cysteine gamma-ligase (ADP-forming) | ATP + L-Glutamate + L-Cysteine => ADP + Phosphate + H+ + gamma-Glutamylcysteine | cytosol | 6.3.2.2 | 1597_._135_._peg_._2601 | -
glutathione gamma-glutamylaminopeptidase | L-Glutamate + Cys-Gly => H2O + GSH | cytosol | 2.3.2.2, 3.4.19.13 | - | -
Glutathione:hydrogen-peroxide oxidoreductase | H2O2 + 2 GSH => 2 H2O + Oxidized glutathione | cytosol | 1.11.1.9 | 1597_._135_._peg_._1158 or 1597_._135_._peg_._1158 | -
Thiosulfate:thiol sulfurtransferase | 2 GSH + H2S2O3 <=> H+ + Sulfite + Oxidized glutathione + H2S | cytosol | 2.8.1.3 | 1597_._135_._peg_._2225 | -

Genes: 1597_._135_._peg_._2601, 1597_._135_._peg_._1375, 1597_._135_._peg_._1083, 1597_._135_._peg_._260, 1597_._135_._peg_._1158, 1597_._135_._peg_._2225

Subsystem: Glutathione metabolism